Path2Models BMID000000142234: Ubiquinone and other terpenoid-quinone biosynthesis
Organism: Mannheimia haemolytica M42548
28 reactions and 18 genes.
The model assigns no subsystems; reactions are grouped by the KEGG pathway of their KEGG reaction, so a group may be only a fragment of its pathway. Arrows are two-way because the pipeline did not curate directions.

- H2O + 1,4-dihydroxy-2-naphthoyl-CoA(4-) ⇌ H(+) + 4-(2'-carboxyphenyl)-4-oxobutyryl-CoA in the intracellular. 4-(2-carboxyphenyl)-4-oxobutanoyl-CoA dehydratase (cyclizing) (EC 4.1.3.36), encoded by MHH_c02110.
- diphosphate(3-) + AMP + 4-(2'-carboxyphenyl)-4-oxobutyryl-CoA ⇌ CoA + 2-succinatobenzoate + ATP in the intracellular. O-Succinylbenzoate:CoA ligase (AMP-forming) (EC 6.2.1.26), encoded by MHH_c23630.
- 2-succinatobenzoate + H2O ⇌ (1R,6R)-2-(3-carboxylatopropanoyl)-6-hydroxycyclohexa-2,4-diene-1-carboxylate in the intracellular. (1R,6R)-6-hydroxy-2-succinylcyclohexa-2,4-diene-1-carboxylate hydrolyase (2-succinylbenzoate-forming) (EC 4.2.1.113), encoded by MHH_c13840.
- (1R,6R)-2-(3-carboxylatopropanoyl)-6-hydroxycyclohexa-2,4-diene-1-carboxylate + pyruvate ⇌ 2-succinyl-5-enolpyruvyl-6-hydroxy-3-cyclohexene-1-carboxylate in the intracellular. 2-succinyl-6-hydroxy-2,4-cyclohexadiene-1-carboxylate synthase (EC 4.2.99.20), encoded by MHH_c08350.
- H(+) + 2-oxoglutarate + isochorismate(2-) ⇌ CO(2) + 2-succinyl-5-enolpyruvyl-6-hydroxy-3-cyclohexene-1-carboxylate in the intracellular. 2-succinyl-5-enolpyruvyl-6-hydroxy-3-cyclohexene-1-carboxylate synthase (EC 2.2.1.9), encoded by MHH_c08360.
- H(+) + 4-Hydroxy-3-polyprenylbenzoate ⇌ CO(2) + 2-Polyprenylphenol in the intracellular. 4-hydroxy-3-polyprenylbenzoate carboxy-lyase (EC 4.1.1.-), encoded by MHH_c00650 or MHH_c21480.
- H2O + NADP(+) + 2-Polyprenyl-6-hydroxyphenol ⇌ H(+) + dioxygen + 2-Polyprenylphenol + NADPH in the intracellular. 2-polyprenylphenol,NADPH:oxygen oxidoreductase (6-hydroxylating), encoded by MHH_c02040.
- 3-(all-trans-octaprenyl)benzene-1,2-diol + H2O + NADP(+) ⇌ H(+) + 2-octaprenylphenol + dioxygen + NADPH in the intracellular. R04987 (EC 1.14.13.-), encoded by MHH_c02040.
- H(+) + 4-hydroxy-3-octaprenylbenzoate ⇌ CO(2) + 2-octaprenylphenol in the intracellular. 3-octaprenyl-4-hydroxybenzoate carboxy-lyase (EC 4.1.1.-), encoded by MHH_c00650 or MHH_c21480.
- 1,4-dihydroxy-2-naphthoate + all-trans-Octaprenyl diphosphate ⇌ diphosphate(3-) + CO(2) + 2-Demethylmenaquinone in the intracellular. all-trans-polyprenyl diphosphate:1,4-dihydroxy-2-naphthoate polyprenyltransferase (EC 2.5.1.74), encoded by MHH_c09890.
- H(+) + S-adenosyl-L-homocysteine + Menaquinone ⇌ S-adenosyl-L-methionine + 2-Demethylmenaquinone in the intracellular. S-adenosyl-L-methione:demethylmenaquinone methyltransferase (EC 2.1.1.163), encoded by MHH_c02070.
- H(+) + S-adenosyl-L-homocysteine + 2-Polyprenyl-6-methoxyphenol ⇌ S-adenosyl-L-methionine + 2-Polyprenyl-6-hydroxyphenol in the intracellular. S-adenosyl-L-methionine:3-polyprenylcatechol 1-O-methyltransferase (EC 2.1.1.222), encoded by MHH_c12910.
- H(+) + 2-methoxy-6-(all-trans-octaprenyl)phenol + S-adenosyl-L-homocysteine ⇌ S-adenosyl-L-methionine + 3-(all-trans-octaprenyl)benzene-1,2-diol in the intracellular. S-adenosyl-L-methionine:3-(all-trans-octaprenyl)benzene-1,2-diol 2-O-methyltransferase (EC 2.1.1.222, 2.1.1.64), encoded by MHH_c12910.
- S-adenosyl-L-homocysteine + Ubiquinone ⇌ S-adenosyl-L-methionine + 2-Polyprenyl-3-methyl-5-hydroxy-6-methoxy-1,4-benzoquinone in the intracellular. R08781 (EC 2.1.1.114, 2.1.1.64), encoded by MHH_c12910.
- H2O + NADP(+) + 2-Polyprenyl-3-methyl-5-hydroxy-6-methoxy-1,4-benzoquinone ⇌ H(+) + dioxygen + NADPH + 2-Polyprenyl-3-methyl-6-methoxy-1,4-benzoquinone in the intracellular. R08775 (EC 1.14.13.-), encoded by MHH_c08140.
- S-adenosyl-L-homocysteine + 2-Polyprenyl-3-methyl-6-methoxy-1,4-benzoquinone ⇌ S-adenosyl-L-methionine + 2-Polyprenyl-6-methoxy-1,4-benzoquinone in the intracellular. R08774 (EC 2.1.1.201), encoded by MHH_c02070.
- H2O + 2-Polyprenyl-6-methoxy-1,4-benzoquinone ⇌ dioxygen + 2-Polyprenyl-6-methoxyphenol in the intracellular. R08773 (EC 1.14.13.-), encoded by MHH_c13340.
- 2-methoxy-6-(all-trans-octaprenyl)phenol + dioxygen + NADPH ⇌ 6-methoxy-2-octaprenyl-1,4-benzoquinone + H2O + NADP(+) in the intracellular. R04989 (EC 1.14.13.-), encoded by MHH_c13340.
- H(+) + S-adenosyl-L-homocysteine + 2-Octaprenyl-3-methyl-6-methoxy-1,4-benzoquinone ⇌ S-adenosyl-L-methionine + 6-methoxy-2-octaprenyl-1,4-benzoquinone in the intracellular. methyltransferase (EC 2.1.1.163, 2.1.1.201), encoded by MHH_c02070.
- H(+) + S-adenosyl-L-homocysteine + Ubiquinone-8 ⇌ S-adenosyl-L-methionine + 5-hydroxy-6-methoxy-3-methyl-2-octaprenyl-1,4-benzoquinone in the intracellular. R05614 (EC 2.1.1.64), encoded by MHH_c12910.
- H2O + NADP(+) + 5-hydroxy-6-methoxy-3-methyl-2-octaprenyl-1,4-benzoquinone ⇌ H(+) + dioxygen + NADPH + 2-Octaprenyl-3-methyl-6-methoxy-1,4-benzoquinone in the intracellular. 2-Octaprenyl-3-methyl-6-methoxy-1,4-benzoquinone ,NADPH2:oxygen oxidoreductase (EC 1.14.13.-), encoded by MHH_c08140.
- H(+) + Phylloquinone + S-adenosyl-L-homocysteine ⇌ S-adenosyl-L-methionine + demethylphylloquinone in the intracellular. R06859 (EC 2.1.1.163), encoded by MHH_c02070.
- 1,4-dihydroxy-2-naphthoate + Phytyl diphosphate ⇌ diphosphate(3-) + CO(2) + demethylphylloquinone in the intracellular. R06858 (EC 2.5.1.-), encoded by MHH_c09890.
- H(+) + diphosphate(3-) + 4-Hydroxy-3-polyprenylbenzoate ⇌ 4-hydroxybenzoate + all-trans-Polyprenyl diphosphate in the intracellular. Polyisopentenylpyrolinate:4-hydroxybenzoate nonaprenyltransferase (EC 2.5.1.-, 2.5.1.39), encoded by MHH_c23820.
- 4-hydroxybenzoate + pyruvate ⇌ chorismate(2-) in the intracellular. chorismate pyruvate-lyase (4-hydroxybenzoate-forming) (EC 4.1.3.40), encoded by MHH_c05190.
- chorismate(2-) ⇌ isochorismate(2-) in the intracellular. chorismate hydroxymutase (EC 5.4.4.2, 5.4.99.6), encoded by MHH_c26740.
- 4-hydroxybenzoate + all-trans-Octaprenyl diphosphate ⇌ diphosphate(3-) + 4-hydroxy-3-octaprenylbenzoate in the intracellular. all-trans-octaprenyl-diphosphate:4-hydroxybenzoate 3-octaprenyltransferase (EC 2.5.1.-, 2.5.1.39), encoded by MHH_c23820.
- 2-oxoglutarate + L-tyrosine zwitterion ⇌ 3-(4-hydroxyphenyl)pyruvate + L-glutamate in the intracellular. L-tyrosine:2-oxoglutarate aminotransferase (EC 2.6.1.1, 2.6.1.5, 2.6.1.57, 2.6.1.9), encoded by MHH_c01290 or MHH_c21920.